Arnold2014_fum2_Cntl_Loopless_Cyclic_D0 (HAHerrmann/FluxSamplingCol0Fum2): tricarboxylic acid cycle, glyoxylate cycle
Organism: Arabidopsis thaliana
4 reactions and 8 genes.

- Malate + NAD+ → NADH + Oxaloacetate + H+, proton in the mitochondrion. Mal dehydrogenase (EC 1.1.1.37), encoded by mMDH1 or MDH or mMDH2. Closed in the default model.
- H2O, water + Oxaloacetate + Acetyl-Coenzyme A → H+, proton + Citrate + CoA in the mitochondrion. Cit synthase (EC 2.3.3.1), encoded by ATCS or CSY5.
- Citrate → H2O, water + cis-Aconitate in the mitochondrion. Aconitase dehydration (EC 4.2.1.3), encoded by ACO1 or ACO3 or ACO2.
- H2O, water + cis-Aconitate → Isocitrate in the mitochondrion. Aconitase hydration (EC 4.2.1.3), encoded by ACO1 or ACO3 or ACO2.

Genes: ATCS, CSY5, ACO1, ACO3, ACO2, mMDH1, MDH, mMDH2